One subsystem of 1408268.58 (emmamglass/PATHGENN), a genome-scale metabolic model of Corynebacterium ulcerans FRC58: 18 reactions and 25 genes.
The model file names no subsystems; reactions are grouped by the subsystem or pathway that their identifiers have in BiGG, VMH, KEGG or MetaCyc, so a group may be only a fragment of its pathway.
Identifiers like cul:CULC22_02214 are KEGG genes, often of other species, which seem to stand in for this genome's matching genes.

1. L-Arogenate hydro-lyase (decarboxylating), EC 4.2.1.51, 4.2.1.91
   Pretyrosine + H+ => L-Phenylalanine + H2O + CO2  (cytosol)
   Genes: cul:CULC22_02214 or cace:CACET_c30780 or pcaf:DSC91_003331 or mgy:MGMSRv2__1238 or cun:Cul210932_2191

2. Shikimate 5-Dehydrogenase, EC 1.1.1.25, 1.1.1.282
   Shikimate + NADP <=> 3-Dehydroshikimate + NADPH + H+  (cytosol)
   Genes: ptp:RCA23_c30470 or cuq:Cul210931_1210 or cuq:Cul210931_0850

3. 3-DEHYDROQUINATE-DEHYDRATASE-RXN, EC 4.2.1.10
   5-Dehydroquinate <=> H2O + 3-Dehydroshikimate  (cytosol)
   Genes: cue:CULC0102_1369

4. ATP:shikimate 3-phosphotransferase, EC 2.7.1.71
   ATP + Shikimate <=> 3-phosphoshikimate + ADP + H+  (cytosol)
   Genes: cuq:Cul210931_1207

5. 3-Phosphoshikimate 1-Carboxyvinyltransferase, EC 2.5.1.19
   Phosphoenolpyruvate + 3-phosphoshikimate => Phosphate + 5-O--1-Carboxyvinyl-3-phosphoshikimate  (cytosol)
   Genes: cuz:Cul05146_0622

6. Chorismate Synthase, EC 4.2.3.5
   5-O--1-Carboxyvinyl-3-phosphoshikimate => Phosphate + Chorismate  (cytosol)
   Genes: cuq:Cul210931_1208 or brv:CFK39_00005

7. Chorismate Mutase, EC 5.4.99.5
   Chorismate => Prephenate  (cytosol)
   Genes: cul:CULC22_00696

8. Prephenate Dehydratase, EC 4.2.1.51, 4.2.1.91
   H+ + Prephenate => Phenylpyruvate + H2O + CO2  (cytosol)
   Genes: cul:CULC22_02214 or cace:CACET_c30780 or pcaf:DSC91_003331 or mgy:MGMSRv2__1238 or cun:Cul210932_2191

9. Prephenate Dehydrogenase, EC 1.3.1.12
   NAD + Prephenate => p-hydroxyphenylpyruvate + NADH + CO2  (cytosol)
   Genes: cue:CULC0102_0221

10. ANS, EC 4.1.3.27
   L-Glutamine + Chorismate => Anthranilate + Pyruvate + L-Glutamate + H+  (cytosol)
   Genes: cuq:Cul210931_2267 or cuq:Cul210931_2266

11. ANPRT, EC 2.4.2.18
   Anthranilate + PRPP => PPi + H+ + N-5-phosphoribosyl-anthranilate  (cytosol)
   Genes: cul:CULC22_02329 or daa:AKL17_1428

12. Pra Isomerase, EC 5.3.1.24
   N-5-phosphoribosyl-anthranilate <=> 1-(2-carboxyphenylamino)-1-deoxyribulose 5-phosphate  (cytosol)
   Genes: cuq:Cul210931_2269

13. 1-(2-Carboxyphenylamino)-1-deoxy-D-ribulose-5-phosphate, EC 4.1.1.48
   1-(2-carboxyphenylamino)-1-deoxyribulose 5-phosphate + H+ => Indoleglycerol phosphate + H2O + CO2  (cytosol)
   Genes: cuc:CULC809_01454 or cuq:Cul210931_2269

14. (1S,2R)-1-C-(Indol-3-Yl)Glycerol 3-Phosphate D-Glyceraldehyde-3-Phosphate-Lyase, EC 4.1.2.8, 4.2.1.20
   Indoleglycerol phosphate <=> indol + Glyceraldehyde3-phosphate  (cytosol)
   Genes: cuq:Cul210931_2272 or cuq:Cul210931_2271

15. L-Serine hydro-lyase (adding indoleglycerol-phosphate), EC 4.2.1.122, 4.2.1.20
   L-Serine + indol => L-Tryptophan + H2O  (cytosol)
   Genes: cuq:Cul210931_2272 or cuq:Cul210931_2271

16. Chorismate Pyruvate-Lyase (Amino-Accepting; Anthranilate-Forming), EC 4.1.3.27
   NH3 + Chorismate => H2O + Pyruvate + H+ + Anthranilate  (cytosol)
   Genes: cuq:Cul210931_2267 or cuq:Cul210931_2266

17. Dahpsyn-Rxn.N, EC 2.5.1.54, 4.1.2.15
   H2O + Phosphoenolpyruvate + D-Erythrose4-phosphate => Phosphate + DAHP  (cytosol)
   Genes: cuc:CULC809_01515

18. 3-Dehydroquinate-Synthase-Rxn.D, EC 4.2.3.4
   DAHP => Phosphate + 5-Dehydroquinate  (cytosol)
   Genes: cue:CULC0102_1370

Subsystem: Phenylalanine, tyrosine and tryptophan biosynthesis